One subsystem of 208224.0 (lanl/friendlyNets), a genome-scale metabolic model of Enterobacter kobei: 6 reactions and 10 genes.
The model file names no subsystems; reactions are grouped by the subsystem or pathway that their identifiers have in BiGG, VMH, KEGG or MetaCyc, so a group may be only a fragment of its pathway.

reaction | equation | compartment | EC | gene rule | PMID
ATP:D-fructose-6-phosphate 1-phosphotransferase | D-fructose-6-phosphate + ATP -> D-fructose-1,6-bisphosphate + ADP + H+ | cytosol | 2.7.1.11 | WP_014883488.1 or pfkA | -
D-Fructose-1,6-bisphosphate 1-phosphohydrolase | H2O + D-fructose-1,6-bisphosphate -> Phosphate + D-fructose-6-phosphate | cytosol | 3.1.3.11 | glpX or fbp | -
D-fructose-1,6-bisphosphate D-glyceraldehyde-3-phosphate-lyase (glycerone-phosphate-forming) | D-fructose-1,6-bisphosphate <-> Glycerone-phosphate + Glyceraldehyde3-phosphate | cytosol | 4.1.2.13 | fbaB or fbaA | -
S-(hydroxymethyl)glutathione dehydrogenase | S-(Hydroxymethyl)glutathione + NAD <-> S-Formylglutathione + NADH + H+ | cytosol | 1.-.-.-, 1.1.1.284 | WP_017384070.1 or WP_014883778.1 | -
S-Formylglutathione hydrolase | H2O + S-Formylglutathione <-> GSH + Formate + H+ | cytosol | 3.1.2.12 | WP_012561110.1 or WP_014884569.1 | -
S-(hydroxymethyl)glutathione synthase | GSH + Formaldehyde <-> S-(Hydroxymethyl)glutathione | cytosol | 4.4.1.22 | - | -

Genes: WP_014883488.1, pfkA, WP_017384070.1, WP_014883778.1, glpX, fbp, fbaB, fbaA, WP_012561110.1, WP_014884569.1

Subsystem: Methane metabolism